A KEGG organism pathway
Organism: Alpha proteobacterium HIMB59 (Prokaryotes > Bacteria > Alphaproteobacteria > unclassified Pelagibacteraceae)
Projected from a reference pathway through KEGG orthologs, so not all of it need apply to this organism.

Reactions
  2-Methoxy-6-all-trans-polyprenyl-1,4-benzoquinol => 5-Methoxy-2-methyl-3-(all-trans-polyprenyl)benzene-1,4-diol. S-Adenosyl-L-methionine + 2-Methoxy-6-all-trans-polyprenyl-1,4-benzoquinol <=> S-Adenosyl-L-homocysteine + 5-Methoxy-2-methyl-3-(all-trans-polyprenyl)benzene-1,4-diol (R09737, EC 2.1.1.201). Catalysed by demethylmenaquinone methyltransferase / 2-methoxy-6-polyprenyl-1,4-benzoquinol methylase: HIMB59_00004890.
  Demethylmenaquinol => Menaquinol. Demethylmenaquinol + S-Adenosyl-L-methionine <=> Menaquinol + S-Adenosyl-L-homocysteine (R09736, EC 2.1.1.163). Catalysed by demethylmenaquinone methyltransferase / 2-methoxy-6-polyprenyl-1,4-benzoquinol methylase: HIMB59_00004890.
  2-Polyprenyl-6-hydroxyphenol => 2-Polyprenyl-6-methoxyphenol. 2-Polyprenyl-6-hydroxyphenol + S-Adenosyl-L-methionine <=> 2-Polyprenyl-6-methoxyphenol + S-Adenosyl-L-homocysteine (R08769, EC 2.1.1.222). Catalysed by 2-polyprenyl-6-hydroxyphenyl methylase / 3-demethylubiquinone-9 3-methyltransferase: HIMB59_00009180.
  5-Methoxy-2-methyl-3-(all-trans-polyprenyl)benzene-1,4-diol => 3-Demethylubiquinol. 5-Methoxy-2-methyl-3-(all-trans-polyprenyl)benzene-1,4-diol + Reduced acceptor + Oxygen <=> 3-Demethylubiquinol + Acceptor + H2O (R12067, EC 1.14.99.60). Catalysed by 3-demethoxyubiquinol 3-hydroxylase: HIMB59_00007260.
  3-Demethylubiquinol => Ubiquinol. S-Adenosyl-L-methionine + 3-Demethylubiquinol <=> S-Adenosyl-L-homocysteine + Ubiquinol (R12657, EC 2.1.1.64). Catalysed by 2-polyprenyl-6-hydroxyphenyl methylase / 3-demethylubiquinone-9 3-methyltransferase: HIMB59_00009180.
  Links 2-Polyprenyl-3-methyl-6-methoxy-1,4-benzoquinone and 2-Polyprenyl-3-methyl-5-hydroxy-6-methoxy-1,4-benzoquinone. 2-Polyprenyl-3-methyl-6-methoxy-1,4-benzoquinone + Reduced acceptor + Oxygen <=> 2-Polyprenyl-3-methyl-5-hydroxy-6-methoxy-1,4-benzoquinone + Acceptor + H2O (R08775, EC 1.14.13.-). Catalysed by 3-demethoxyubiquinol 3-hydroxylase: HIMB59_00007260.
  2-Polyprenyl-6-methoxy-1,4-benzoquinone + S-Adenosyl-L-methionine <=> 2-Polyprenyl-3-methyl-6-methoxy-1,4-benzoquinone + S-Adenosyl-L-homocysteine (R08774). Catalysed by demethylmenaquinone methyltransferase / 2-methoxy-6-polyprenyl-1,4-benzoquinol methylase: HIMB59_00004890.

This pathway is Ubiquinone and other terpenoid-quinone biosynthesis - Alpha proteobacterium HIMB59.
KEGG pathway apc00130
Class: Metabolism > Metabolism of cofactors and vitamins

Ubiquinone (UQ), also called coenzyme Q, and plastoquinone (PQ) are electron carriers in oxidative phosphorylation and photosynthesis, respectively. The quinoid nucleus of ubiquinone is derived from the shikimate pathway; 4-hydroxybenzoate is directly formed from chorismate in bacteria, while it can be formed from either chorismate or tyrosine in yeast. The following biosynthesis of terpenoid moiety involves reactions of prenylation, decarboxylation, and three hydroxylations alternating with three methylations. The order of these reactions are somewhat different between bacteria and yeast. Phylloquinone (vitamin K1), menaquinone (vitamin K2), and tocopherol (vitamin E) are fat-soluble vitamins. Phylloquinone is a compound present in all photosynthetic plants serving as a cofactor for photosystem I-mediated electron transport. Menaquinone is an obligatory component of the electron-transfer pathway in bacteria.
